One subsystem of KBase model GCF_000828655.1, a genome-scale metabolic model of Pseudothermotoga caldifontis AZM44c09: 3 reactions and 3 genes.
The model file names no subsystems; reactions are grouped by the subsystem or pathway that their identifiers have in BiGG, VMH, KEGG or MetaCyc, so a group may be only a fragment of its pathway.

- Oxaloacetate + H+ <-> CO2 + Pyruvate in the cytosol. oxaloacetate carboxy-lyase (pyruvate-forming) (EC 1.1.1.38, 1.1.1.40, 4.1.1.112), encoded by TSP01S_RS08360.
- ATP + Phosphate + Pyruvate <-> PPi + AMP + Phosphoenolpyruvate + 2 H+ in the cytosol. ATP:pyruvate,phosphate phosphotransferase (EC 2.7.9.1), encoded by TSP01S_RS08475.
- NADP + L-Malate -> NADPH + CO2 + Pyruvate in the cytosol. (S)-Malate:NADP+ oxidoreductase(oxaloacetate-decarboxylating) (EC 1.1.1.40), encoded by TSP01S_RS04615.

Subsystem: Pyruvate metabolism